One subsystem of AGORA2 Escherichia coli KTE58, a genome-scale metabolic model of Escherichia coli KTE58, version 2.01: 29 reactions and 32 genes.

- chorismate + L-glutamine -> 4-amino-4-deoxychorismate + L-glutamate in the cytosol. 4-amino-4-deoxychorismate synthase (EC 2.6.1.85), encoded by 1182665.3.2529_22.peg or 1182665.3.4284_21.peg.
- 4-amino-4-deoxychorismate -> 4-Aminobenzoate + H+ + Pyruvate in the cytosol. 4-aminobenzoate synthase (EC 4.1.3.38), encoded by 1182665.3.1777.peg.
- 2-Amino-4-hydroxy-6-hydroxymethyl-7,8-dihydropteridine + 4-Aminobenzoate -> Dihydropteroate + H2O in the cytosol. dihydropteroate synthase (EC 2.5.1.15), encoded by (WP_000764750.1 or A1SO_RS05105) or WP_000445244.1.
- ATP + Dihydropteroate + L-glutamate -> ADP + 7,8-Dihydrofolate + H+ + phosphate in the cytosol. dihydrofolate synthase (EC 6.3.2.12), encoded by 1182665.3.3129_11_19.peg.
- 7,8-Dihydrofolate + NADP+ <-> Folate + NADPH in the cytosol. dihydrofolate reductase (EC 1.5.1.3), encoded by A1SO_RS13520 or (WP_000624375.1 or A1SO_RS20760).
- 7,8-Dihydrofolate + H+ + NADPH <-> NADP+ + 5,6,7,8-Tetrahydrofolate in the cytosol. Dihydrofolate Reductase (EC 1.5.1.3), encoded by 1182665.3.759_12.peg.
- 5-formyltetrahydrofolate(2-) + L-glutamate <-> H+ + N-Formyl-L-glutamate + 5,6,7,8-Tetrahydrofolate in the cytosol. 5-Formyltetrahydrofolate:L-glutamate N-formiminotransferase, encoded by WP_000004421.1 or A1SO_RS04595.
- ATP + L-glutamate + 5,6,7,8-Tetrahydrofolate -> ADP + H+ + phosphate + Tetrahydrofolyl-[Glu](2) in the cytosol. TetrahydrofolateL-glutamate gamma-ligase (ADP-forming) (EC 6.3.2.17), encoded by 1182665.3.3129_11_19.peg.
- 5-Formiminotetrahydrofolate + L-glutamate <-> N-Formimidoyl-L-glutamate + H+ + 5,6,7,8-Tetrahydrofolate in the cytosol. Glutamate formiminotransferase (EC 2.1.2.5) @ Glutamate formyltransferase, encoded by WP_000004421.1 or A1SO_RS04595.
- Glycine + NAD+ + 5,6,7,8-Tetrahydrofolate -> CO2 + 5,10-Methylenetetrahydrofolate + NADH + Ammonium in the cytosol. Glycine Cleavage System (EC 2.1.2.10), encoded by WP_001028626.1 or A1SO_RS08995.
- 5-Methyltetrahydrofolate + NADP+ <-> 2 H+ + 5,10-Methylenetetrahydrofolate + NADPH in the cytosol. methylenetetrahydrofolate reductase NADPH2 (EC 1.5.1.20), encoded by WP_000007515.1 or A1SO_RS00890.
- 5,10-Methylenetetrahydrofolate + NADP+ <-> 5,10-Methenyltetrahydrofolate + NADPH in the cytosol. Methylenetetrahydrofolate Dehydrogenase (NADP) (EC 1.5.1.5), encoded by A1SO_RS18510 and A1SO_RS18510.
- 5-formyltetrahydrofolate(2-) + H+ <-> H2O + 5,10-Methenyltetrahydrofolate in the cytosol. aminomethyltransferase, encoded by WP_001028626.1 or A1SO_RS08995.
- H2O + 5,10-Methenyltetrahydrofolate <-> 10-Formyltetrahydrofolate + H+ in the cytosol. Methenyltetrahydrofolate Cyclohydrolase (EC 3.5.4.9), encoded by A1SO_RS18510 and A1SO_RS18510.
- 10-Formyltetrahydrofolate + ATP + 4 L-glutamate -> 10-formyltetrahydrofolate-[Glu](5) + ADP + 3 H2O + H+ + phosphate in the cytosol. Folylpolyglutamate Synthetase (10Fthf) (EC 6.3.2.17), encoded by A1SO_RS09710 and A1SO_RS09710.
- 10-Formyltetrahydrofolate + H2O -> Formate + H+ + 5,6,7,8-Tetrahydrofolate in the cytosol. formyltetrahydrofolate deformylase (EC 3.5.1.10), encoded by WP_000555849.1 or A1SO_RS15065.
- N2-Formyl-N1-(5-phospho-D-ribosyl)glycinamide + 2 H+ + 5,6,7,8-Tetrahydrofolate <-> N1-(5-Phospho-D-ribosyl)glycinamide + H2O + 5,10-Methenyltetrahydrofolate in the cytosol. rxn03005, encoded by A1SO_RS08995 or WP_001028626.1.
- 2-Amino-4-hydroxy-6-hydroxymethyl-7,8-dihydropteridine diphosphate + 4-Aminobenzoate -> Dihydropteroate + Diphosphate in the cytosol. dihydropteroate synthase (EC 2.5.1.15), encoded by 1182665.3.4103.peg.
- 7,8-dihydroneopterin 3-triphosphate(4-) + 3 H2O -> Dihydroneopterin + 2 H+ + 3 phosphate in the cytosol. alkaline phosphatase (Dihydroneopterin) (EC 3.1.3.1), encoded by WP_000814404.1 or A1SO_RS19230.
- Dihydroneopterin -> 2-Amino-4-hydroxy-6-hydroxymethyl-7,8-dihydropteridine + glycolaldehyde in the cytosol. dihydroneopterin aldolase (EC 4.1.2.25), encoded by 1182665.3.3995_7.peg.
- 2-Amino-4-hydroxy-6-hydroxymethyl-7,8-dihydropteridine + ATP -> 2-Amino-4-hydroxy-6-hydroxymethyl-7,8-dihydropteridine diphosphate + AMP + H+ in the cytosol. 2-amino-4-hydroxy-6-hydroxymethyldihydropteridine diphosphokinase (EC 2.7.6.3), encoded by 1182665.3.862.peg.
- meso-2,6-Diaminoheptanedioate + H2O + NADP+ <-> H+ + L-2-Amino-6-oxopimelate + NADPH + Ammonium in the cytosol. Meso-diaminopimelate D-dehydrogenase (EC 1.4.1.16), encoded by 1182665.3.3679.peg.
- 7,8-dihydroneopterin 3-triphosphate(4-) + H2O -> Dihydroneopterin monophosphate + H+ + Diphosphate in the cytosol. Dihydroneopterin triphosphate pyrophosphatase (EC 3.6.1.-), no gene assigned.
- Dihydroneopterin monophosphate + H2O -> Dihydroneopterin + phosphate in the cytosol. Dihydroneopterin monophosphate dephosphorylase (EC 3.6.1.-), no gene assigned.
- 5-formyltetrahydrofolate(2-) + ATP -> ADP + 5,10-Methenyltetrahydrofolate + phosphate in the cytosol. 5-Formethyltetrahydrofolate Cyclo-Ligase (EC 6.3.3.2), encoded by A1SO_RS06810 or WP_000192752.1.
- GTP + H2O -> Formamidopyrimidine nucleoside triphosphate in the cytosol. GTP 7, 8-8, 9-Dihydrolase (EC 3.5.4.16), encoded by A1SO_RS10495 or (WP_001065732.1 or A1SO_RS02305).
- Formamidopyrimidine nucleoside triphosphate + H2O -> 2,5-Diaminopyrimidine nucleoside triphosphate + Formate + H+ in the cytosol. Formamidopyrimidine Nucleoside Triphosphate 7, 8-8, 9-Dihydrolase (EC 3.5.4.16), encoded by A1SO_RS10495 or (A1SO_RS02305 or WP_001065732.1).
- 2,5-Diaminopyrimidine nucleoside triphosphate -> 2,5-Diamino-6-(5-triphosphoryl-3,4-trihydroxy-2-oxopentyl)- amino-4-oxopyrimidine in the cytosol. GTP 7, 8-8, 9-Dihydrolase (EC 3.5.4.16), encoded by A1SO_RS10495 or (A1SO_RS02305 or WP_001065732.1).
- 7,8-dihydroneopterin 3-triphosphate(4-) + H2O -> 2,5-Diamino-6-(5-triphosphoryl-3,4-trihydroxy-2-oxopentyl)- amino-4-oxopyrimidine in the cytosol. 2-Amino-4-Hydroxy-6- (Erythro-1, 2, 3-Trihydroxypropyl) Dihydropteridine Triphosphate 7, 8-8, 9-Dihydrolase (EC 3.5.4.16), encoded by A1SO_RS10495 or (WP_001065732.1 or A1SO_RS02305).

Subsystem: Folate metabolism